Drug metabolism in Escherichia coli O104 H4 str H112180282
Subsystem of AGORA2 Escherichia coli O104 H4 str H112180282, a genome-scale metabolic model of Escherichia coli O104 H4 str H112180282, version 2.01. It holds 185 reactions and 4 genes.

1. 1-hydroxy S-ibuprofen beta-glucuronidase
   1-hydroxy S-ibuprofen-glucuronide + H2O => 1-hydroxy S-ibuprofen + D-glucuronate + H+  (cytosol)
   Genes: 1038927.6.1812_56.peg

2. 1-OH-midazolam-glucuronide beta-glucuronidase
   1-OH-midazolam-glucuronide + H2O => 1-OH-midazolam + D-glucuronate  (cytosol)
   Genes: 1038927.6.1812_56.peg

3. 2-hydroxy-atorvastatin-acyl-glucuronide beta-glucuronidase
   2-hydroxy-atorvastatin-acyl-glucuronide + H2O => 2-hydroxy-atorvastatin-acid / ortho-hydroxy-atorvastatin acid + D-glucuronate + H+  (cytosol)
   Genes: 1038927.6.1812_56.peg

4. 2-hydroxy-atorvastatin-lactone-glucuronide beta-glucuronidase
   2-hydroxy-atorvastatin-lactone-glucuronide + H2O => 2-hydroxy-atorvastatin-lactone / ortho-hydroxy-atorvastatin lactone + D-glucuronate  (cytosol)
   Genes: 1038927.6.1812_56.peg

5. 2-hydroxy-S-ibuprofen beta-glucuronidase
   2-hydroxy S-ibuprofen-glucuronide + H2O => 2-hydroxy-S-ibuprofen + D-glucuronate + H+  (cytosol)
   Genes: 1038927.6.1812_56.peg

6. 2-Hydroxy Carbamazepine Glucuronide beta-glucuronidase
   2-Hydroxy Carbamazepine Glucuronide + H2O => 2-Hydroxycarbamazepine + D-glucuronate  (cytosol)
   Genes: 1038927.6.1812_56.peg

7. 2-Hydroxymetronidazole Glucuronide beta-glucuronidase
   2-Hydroxymetronidazole Glucuronide + H2O => 2-Hydroxymetronidazole + D-glucuronate  (cytosol)
   Genes: 1038927.6.1812_56.peg

8. 3-hydroxy S-ibuprofen beta-glucuronidase
   3-hydroxy S-ibuprofen-glucuronide + H2O => 3-hydroxy S-ibuprofen + D-glucuronate + H+  (cytosol)
   Genes: 1038927.6.1812_56.peg

9. 3-Hydroxy Carbamazepine Glucuronide beta-glucuronidase
   3-Hydroxy Carbamazepine Glucuronide + H2O => 3-Hydroxycarbamazepine + D-glucuronate  (cytosol)
   Genes: 1038927.6.1812_56.peg

10. 3-Hydroxydesloratadine Glucuronide beta-glucuronidase
   3-Hydroxydesloratadine Glucuronide + H2O => 3-Hydroxydesloratadine + D-glucuronate  (cytosol)
   Genes: 1038927.6.1812_56.peg

11. 3-Hydroxy N-Desethylamiodarone Glucuronide (3-Hydroxy_MDEA_Glc) (M15) beta-glucuronidase
   3-Hydroxy N-Desethylamiodarone Glucuronide (3-Hydroxy_MDEA_Glc) (M15) + H2O => 3-Hydroxy N-Desethylamiodarone (3-Hydroxy_MDEA) (M8) + D-glucuronate  (cytosol)
   Genes: 1038927.6.1812_56.peg

12. 3-Hydroxymorphinan O-Glucuronide beta-glucuronidase
   3-Hydroxymorphinan O-Glucuronide + H2O => 3-Hydroxymorphinan + D-glucuronate  (cytosol)
   Genes: 1038927.6.1812_56.peg

13. 4-Dehydroxytempol 1-O-Glucuronide beta-glucuronidase
   4-Dehydroxytempol 1-O-Glucuronide + H2O => 4-Dehydroxytempol + D-glucuronate + H+  (cytosol)
   Genes: 1038927.6.1812_56.peg

14. 4-OH-midazolam-glucuronide beta-glucuronidase
   4-OH-midazolam-glucuronide + H2O => 4-OH-midazolam + D-glucuronate  (cytosol)
   Genes: 1038927.6.1812_56.peg

15. 4-Hydroxydiclofenac Glucuronide beta-glucuronidase
   4-Hydroxydiclofenac Glucuronide + H2O => 4-Hydroxydiclofenac + D-glucuronate + H+  (cytosol)
   Genes: 1038927.6.1812_56.peg

16. 4-Hydroxybenzyl Ketoprofen Glucuronide beta-glucuronidase
   4-Hydroxybenzyl Ketoprofen Glucuronide + H2O => 4-Hydroxybenzyl Ketoprofen + D-glucuronate + H+  (cytosol)
   Genes: 1038927.6.1812_56.peg

17. 4-Hydroxy Levamisole Glucuronide beta-glucuronidase
   4-Hydroxy Levamisole Glucuronide + H2O => 4-Hydroxy Levamisole (M1) + D-glucuronate  (cytosol)
   Genes: 1038927.6.1812_56.peg

18. 4-Hydroxymethamphetamine Glucuronide beta-glucuronidase
   4-Hydroxymethamphetamine Glucuronide + H2O => 4-Hydroxymethamphetamine + D-glucuronate + H+  (cytosol)
   Genes: 1038927.6.1812_56.peg

19. 4-Hydroxypropranolol Glucuronide beta-glucuronidase
   4-Hydroxypropranolol Glucuronide + H2O => 4-Hydroxypropanolol + D-glucuronate  (cytosol)
   Genes: 1038927.6.1812_56.peg

20. 4-Hydroxy Triazolam Glucuronide beta-glucuronidase
   4-Hydroxy Triazolam Glucuronide + H2O => 4-Hydroxytriazolam + D-glucuronate  (cytosol)
   Genes: 1038927.6.1812_56.peg

21. 4-Hydroxyvoriconazole Glucuronide beta-glucuronidase
   4-Hydroxyvoriconazole Glucuronide + H2O => 4-Hydroxyvoriconazole + D-glucuronate + H+  (cytosol)
   Genes: 1038927.6.1812_56.peg

22. Dihydrouracil Dehydrogenase (NADP) (5,6-dihydro-fluorouracil)
   5,6-Dihydro-5-fluorouracil + NADP+ <=> 5-Fluorouracil + H+ + NADPH  (cytosol)
   Genes: 1038927.6.4175_36.peg

23. 5-hydroxy-fluvastatin-glucuronide beta-glucuronidase
   5-hydroxy-fluvastatin-glucuronide + H2O => 5-hydroxy-fluvastatin + D-glucuronate  (cytosol)
   Genes: 1038927.6.1812_56.peg

24. 5-Hydroxy-Sulfapyridine-O-Glucuronide beta-glucuronidase
   5-Hydroxy-Sulfapyridine-O-Glucuronide + H2O => 5-Hydroxy-Sulfapyridine + D-glucuronate + H+  (cytosol)
   Genes: 1038927.6.1812_56.peg

25. 6-beta-OH-gliclazide-glucuronide beta-glucuronidase
   6-beta-OH-gliclazide-glucuronide + H2O => 6-beta-OH-gliclazide + D-glucuronate  (cytosol)
   Genes: 1038927.6.1812_56.peg

26. 6-hydroxy-fluvastatin-glucuronide beta-glucuronidase
   6-hydroxy-fluvastatin-glucuronide + H2O => 6-hydroxy-fluvastatin + D-glucuronate  (cytosol)
   Genes: 1038927.6.1812_56.peg

27. 7-beta-OH-gliclazide beta-glucuronidase
   7-beta-OH-gliclazide-glucuronide + H2O => 7-beta-OH-gliclazide + D-glucuronate  (cytosol)
   Genes: 1038927.6.1812_56.peg

28. 7-hydroxy-Efavirenz Glucuronide beta-glucuronidase
   7-hydroxy-Efavirenz Glucuronide + H2O => 7-hydroxy-Efavirenz + D-glucuronate + H+  (cytosol)
   Genes: 1038927.6.1812_56.peg

29. 8 14-Dihydroxyefavirenz Glucuronide beta-glucuronidase
   8,14-Dihydroxyefavirenz Glucuronide + H2O => 8,14-Dihydroxyefavirenz + D-glucuronate + H+  (cytosol)
   Genes: 1038927.6.1812_56.peg

30. 8-hydroxy-Efavirenz Glucuronide beta-glucuronidase
   8-hydroxy-Efavirenz Glucuronide + H2O => 8-hydroxy-Efavirenz + D-glucuronate + H+  (cytosol)
   Genes: 1038927.6.1812_56.peg

31. 5-aminosalicylic acid acetylation
   5-Aminosalicylic Acid (Mesalamine) + Acetyl-CoA => N-Acetyl-5-Aminosalicylic Acid + CoA  (cytosol)
   Genes: 1038927.6.4604_48.peg

32. Acetaminophen glucuronide beta-glucuronidase
   Acetaminophen glucuronide + H2O => acetaminophen/ paracetamol + D-glucuronate  (cytosol)
   Genes: 1038927.6.1812_56.peg

33. Acetaminophen Glucuronide beta-glucuronidase
   Acetaminophen Glucuronide + H2O => acetaminophen/ paracetamol + D-glucuronate  (cytosol)
   Genes: 1038927.6.1812_56.peg

34. Acetyl 4-Aminobenzoylglycine Glucuronide beta-glucuronidase
   Acetyl 4-Aminobenzoylglycine Glucuronide + H2O => Acetyl 4-Aminobenzoylglycine + D-glucuronate  (cytosol)
   Genes: 1038927.6.1812_56.peg

35. Glycerone Phosphate Phosphohydrolase (Fostamatinib), periplasmatic
   O2 [periplasm] + R788 (Fostamatinib) [periplasm] => CO2 [periplasm] + H+ [cytosol] + phosphate [cytosol] + R406 [periplasm]

36. 4-Hydroxyalprazolam Glucuronide beta-glucuronidase
   4-Hydroxyalprazolam Glucuronide + H2O => 4-Hydroxyalprazolam + D-glucuronate  (cytosol)
   Genes: 1038927.6.1812_56.peg

37. Alpha-Hydroxyalprazolam Glucuronide beta-glucuronidase
   Alpha-Hydroxyalprazolam Glucuronide + H2O => Alpha-Hydroxyalprazolam + D-glucuronate  (cytosol)
   Genes: 1038927.6.1812_56.peg

38. Desmethylalfentanil Glucuronide (AM14 Glucuronide) beta-glucuronidase
   Desmethylalfentanil Glucuronide (AM14 Glucuronide) + H2O => Desmethylalfentanil (AM14) + D-glucuronate + H+  (cytosol)
   Genes: 1038927.6.1812_56.peg

39. AM1c-glucuronide (cyclosporine) beta-glucuronidase
   AM1c-glucuronide (cyclosporine) + H2O => AM1c (cyclosporine) + D-glucuronate  (cytosol)
   Genes: 1038927.6.1812_56.peg

40. N-(4-Hydroxyphenyl)Propanamide Glucuronide (AM5 Glucuronide) beta-glucuronidase
   N-(4-Hydroxyphenyl)Propanamide Glucuronide (AM5 Glucuronide) + H2O => N-(4-Hydroxyphenyl)Propanamide (AM5) + D-glucuronate + H+  (cytosol)
   Genes: 1038927.6.1812_56.peg

41. Desmethylnoralfentanil Glucuronide (AM6 Glucuronide) beta-glucuronidase
   Desmethylnoralfentanil Glucuronide (AM6 Glucuronide) + H2O => Desmethylnoralfentanil (AM6) + D-glucuronate + H+  (cytosol)
   Genes: 1038927.6.1812_56.peg

42. Carboxylamiodarone Glucuronide (M19) beta-glucuronidase
   Carboxylamiodarone Glucuronide (M19) + H2O => Carboxylamiodarone (M12) + D-glucuronate + H+  (cytosol)
   Genes: 1038927.6.1812_56.peg

43. Amiodarone Glucuronide (M16) beta-glucuronidase
   Amiodarone Glucuronide (M16) + H2O => Amiodarone + D-glucuronate + H+  (cytosol)
   Genes: 1038927.6.1812_56.peg

44. Amantadine M6 Glucuronide beta-glucuronidase
   Amantadine M6 Glucuronide + H2O => Oxidation Product Of M3 M6 + D-glucuronate  (cytosol)
   Genes: 1038927.6.1812_56.peg

45. 4-Aminobenzoylglycine Glucuronide beta-glucuronidase
   4-Aminobenzoylglycine Glucuronide + H2O => 4-Aminobenzoylglycine + D-glucuronate  (cytosol)
   Genes: 1038927.6.1812_56.peg

46. atorvastatin-acyl-glucuronide / G2 beta-glucuronidase
   atorvastatin-acyl-glucuronide / G2 => atorvastatin-lactone + D-glucuronate  (cytosol)
   Genes: 1038927.6.1812_56.peg

47. atorvastatin-ether-glucuronide -G1 beta-glucuronidase
   atorvastatin-ether-glucuronide -G1 + 2 H2O => atorvastatin-acid + 2 D-glucuronate  (cytosol)
   Genes: 1038927.6.1812_56.peg

48. atorvastatin-lactone-ether-glucuronide / G3 beta-glucuronidase
   atorvastatin-lactone-ether-glucuronide / G3 + H2O => atorvastatin-lactone + D-glucuronate  (cytosol)
   Genes: 1038927.6.1812_56.peg

49. Bis-(P-Hydroxy-Phenyl)-Pyridyl-2-Methane Glucuronide beta-glucuronidase
   Bis-(P-Hydroxy-Phenyl)-Pyridyl-2-Methane Glucuronide + H2O => (Bis-(P-Hydroxyphenyl)-Pyridyl-2-Methane + D-glucuronate + H+  (cytosol)
   Genes: 1038927.6.1812_56.peg

50. BILR M10 beta-glucuronidase
   BILR M10 + H2O => BILR 355 + D-glucuronate + H+  (cytosol)
   Genes: 1038927.6.1812_56.peg

51. BILR M12 beta-glucuronidase
   BILR M12 + H2O => BILR M7 + D-glucuronate + H+  (cytosol)
   Genes: 1038927.6.1812_56.peg

52. BILR M15 beta-glucuronidase
   BILR M15 + H2O => BILR M14 + D-glucuronate + H+  (cytosol)
   Genes: 1038927.6.1812_56.peg

53. BILR M16 beta-glucuronidase
   BILR M16 + H2O => BILR 355 + D-glucuronate + H+  (cytosol)
   Genes: 1038927.6.1812_56.peg

54. Bosentan Glucuronide beta-glucuronidase
   Bosentan Glucuronide + H2O => Bosentan + D-glucuronate + H+  (cytosol)
   Genes: 1038927.6.1812_56.peg

55. Benzoic Acid Glucuronide beta-glucuronidase
   Benzoic Acid Glucuronide + H2O => benzoate + D-glucuronate + H+  (cytosol)
   Genes: 1038927.6.1812_56.peg

56. Chloramphenicol Microbiota nitroreduction, periplasmatic
   Chloramphenicol [periplasm] + H+ [cytosol] + NADPH [cytosol] <=> H2O [cytosol] + NADP+ [cytosol] + Nitrosochloramphenicol [periplasm]

57. S-carboxy ibuprofen beta-glucuronidase
   S-carboxy ibuprofen glucuronide + H2O => S-carboxy ibuprofen + D-glucuronate + H+  (cytosol)
   Genes: 1038927.6.1812_56.peg

58. Carbamazepine Glucuronide beta-glucuronidase
   Carbamazepine Glucuronide + H2O => Carbamazepine + D-glucuronate  (cytosol)
   Genes: 1038927.6.1812_56.peg

59. Cytochrome Cbb3 oxidase (Ubiquinol), periplasmatic
   4 H+ [cytosol] + 0.5 O2 [cytosol] + Ubiquinol-8 [cytosol] => H2O [cytosol] + 4 H+ [periplasm] + Ubiquinone-8 [cytosol]

60. CD6168 Glucuronide beta-glucuronidase
   CD6168 Glucuronide + H2O => CD6168 + D-glucuronate + 2 H+  (cytosol)
   Genes: 1038927.6.1812_56.peg

61. Chloramphenicol 3-Glucuronide beta-glucuronidase
   Chloramphenicol 3-Glucuronide + H2O => Chloramphenicol + D-glucuronate  (cytosol)
   Genes: 1038927.6.1812_56.peg

62. Carboxycelecoxib Glucuronide beta-glucuronidase
   Carboxycelecoxib Glucuronide + H2O => Carboxycelecoxib + D-glucuronate + H+  (cytosol)
   Genes: 1038927.6.1812_56.peg

63. Celecoxib Glucuronide beta-glucuronidase
   Celecoxib Glucuronide + H2O => Celecoxib + D-glucuronate  (cytosol)
   Genes: 1038927.6.1812_56.peg

64. Clopidogrel Acyl-Beta-D-Glucuronide beta-glucuronidase
   Clopidogrel Acyl-Beta-D-Glucuronide + H2O => Clopidogrel Carboxylic Acid + D-glucuronate  (cytosol)
   Genes: 1038927.6.1812_56.peg

65. cerivastatin-M1-glucuronide beta-glucuronidase
   cerivastatin-M1-glucuronide + H2O => cerivastatin-M1 + D-glucuronate  (cytosol)
   Genes: 1038927.6.1812_56.peg

66. cerivastatin-M23-glucuronide beta-glucuronidase
   cerivastatin-M23-glucuronide + H2O => cerivastatin-M23 + D-glucuronate  (cytosol)
   Genes: 1038927.6.1812_56.peg

67. Clonazepam Microbiota nitroreduction, periplasmatic
   Clonazepam [periplasm] + 3 H+ [cytosol] + 3 NADPH [cytosol] <=> 7-Aminoclonazepam [periplasm] + 2 H2O [cytosol] + 3 NADP+ [cytosol]

68. Deaminated Amiodarone Glucuronide (M14) beta-glucuronidase
   Deaminated Amiodarone Glucuronide (M14) + H2O => Deaminated Amiodarone (M5) + D-glucuronate  (cytosol)
   Genes: 1038927.6.1812_56.peg

69. Diclofenac Acyl Glucuronide beta-glucuronidase
   Diclofenac Acyl Glucuronide + H2O => Diclofenac + D-glucuronate + H+  (cytosol)
   Genes: 1038927.6.1812_56.peg

70. Di-N-Desethylamiodarone Glucuronide Conjugate (DDEA_Glc) beta-glucuronidase
   Di-N-Desethylamiodarone Glucuronide Conjugate (DDEA_Glc) + H2O => Di-N-Desethylamiodarone (DDEA) + D-glucuronate  (cytosol)
   Genes: 1038927.6.1812_56.peg

71. Desmethylastemozole Glucuronide beta-glucuronidase
   Desmethylastemozole Glucuronide + H2O => Desmethylastemizole + D-glucuronate  (cytosol)
   Genes: 1038927.6.1812_56.peg

72. Digoxin 16-Glucuronide beta-glucuronidase
   Digoxin 16-Glucuronide + H2O => Digoxin + D-glucuronate + H+  (cytosol)
   Genes: 1038927.6.1812_56.peg

73. Deleobuvir Glucuronide beta-glucuronidase
   Deleobuvir Glucuronide + H2O => Deleobuvir + D-glucuronate + 2 H+  (cytosol)
   Genes: 1038927.6.1812_56.peg

74. Donepezil Metabolite M11 beta-glucuronidase
   Donepezil Metabolite M11 + H2O => 6-O-Desmethyldonepezil + D-glucuronate  (cytosol)
   Genes: 1038927.6.1812_56.peg

75. Donepezil Metabolite M12 beta-glucuronidase
   Donepezil Metabolite M12 + H2O => 5-O-Desmethyl Donepezil + D-glucuronate  (cytosol)
   Genes: 1038927.6.1812_56.peg

76. Donepezil Metabolite M13 beta-glucuronidase
   Donepezil Metabolite M13 + H2O => Donepezil Metabolite M9 + D-glucuronate  (cytosol)
   Genes: 1038927.6.1812_56.peg

77. Donepezil Metabolite M14 beta-glucuronidase
   Donepezil Metabolite M14 + H2O => Donepezil Metabolite M9 + D-glucuronate  (cytosol)
   Genes: 1038927.6.1812_56.peg

78. Etravarine Dihydroxylated Glucuronide beta-glucuronidase
   Etravarine Dihydroxylated Glucuronide + H2O => Etravarine Dihydroxylated (M4, M5, M6) + D-glucuronate + H+  (cytosol)
   Genes: 1038927.6.1812_56.peg

79. Dihydroxyvoriconazole Glucuronide beta-glucuronidase
   Dihydroxyvoriconazole Glucuronide + H2O => Dihydroxyvoriconazole + D-glucuronate + H+  (cytosol)
   Genes: 1038927.6.1812_56.peg

80. Dextrorphan O-Glucuronide beta-glucuronidase
   Dextrorphan O-Glucuronide + H2O => Dextrorphan + D-glucuronate + H+  (cytosol)
   Genes: 1038927.6.1812_56.peg

81. Efavirenz Glucuronide beta-glucuronidase
   Efavirenz Glucuronide + H2O => Efavirenz + D-glucuronate + H+  (cytosol)
   Genes: 1038927.6.1812_56.peg

82. Eltrombopag Glucuronide (M2) beta-glucuronidase
   Eltrombopag Glucuronide (M2) + H2O => Eltrombopag + D-glucuronate + H+  (cytosol)
   Genes: 1038927.6.1812_56.peg

83. Eltrombopag M4 (Glucuronide Conjugate) beta-glucuronidase
   Eltrombopag M4 (Glucuronide Conjugate) + H2O => D-glucuronate + H+ + Sb_Y (Intermediate Of M4)  (cytosol)
   Genes: 1038927.6.1812_56.peg

84. Estradiol-17-glucuronide beta-glucuronidase
   17beta-estradiol 3-glucosiduronic acid + H2O => Estradiol c + D-glucuronate + H+  (cytosol)
   Genes: 1038927.6.1812_56.peg

85. Estriol-16-glucuronide beta-glucuronidase
   16-Glucuronide-estriol + H2O => Estriol c + D-glucuronate + H+  (cytosol)
   Genes: 1038927.6.1812_56.peg

86. Estrone-3-glucuronide beta-glucuronidase
   estrone 3-glucosiduronic acid + H2O => Estrone cytosol + D-glucuronate + H+  (cytosol)
   Genes: 1038927.6.1812_56.peg

87. Ezetimibe Glucuronide beta-glucuronidase
   Ezetimibe Glucuronide + H2O => Ezetimibe + D-glucuronate  (cytosol)
   Genes: 1038927.6.1812_56.peg

88. Cytosine Deaminase (5-Fluorocytosine)
   5-Fluorocytosine + H2O + H+ => 5-Fluorouracil + Ammonium  (cytosol)
   Genes: 1038927.6.2482.peg

89. Cytosine Deaminase (5-Fluorocytosine), periplasmatic
   5-Fluorocytosine + H2O + H+ => 5-Fluorouracil + Ammonium  (periplasm)

90. fluvstatin-glucuronide beta-glucuronidase
   fluvstatin-glucuronide + H2O => fluvastatin + D-glucuronate  (cytosol)
   Genes: 1038927.6.1812_56.peg

91. des-isopropyl-dihydro-fluvastatin-tetranor-glucuronide beta-glucuronidase
   des-isopropyl-dihydro-fluvastatin-tetranor-glucuronide + H2O => des-isopropyl-dihydro-fluvastatin-tetranor + D-glucuronate  (cytosol)
   Genes: 1038927.6.1812_56.peg

92. Galantamine Glucuronide beta-glucuronidase
   Galantamine Glucuronide + H2O => D-glucuronate + Galantamine  (cytosol)
   Genes: 1038927.6.1812_56.peg

93. Gemfibrozil 1-O-Beta-Glucuronide beta-glucuronidase
   Gemfibrozil 1-O-Beta-Glucuronide + H2O => D-glucuronate + Gemfibrozil + H+  (cytosol)
   Genes: 1038927.6.1812_56.peg

94. M3 Glucuronide beta-glucuronidase
   M3 Glucuronide + H2O => D-glucuronate + Gemfibrozil M3 (Benzoic Acid Metabolite) + H+  (cytosol)
   Genes: 1038927.6.1812_56.peg

95. M2 Glucuronide beta-glucuronidase
   M2 Glucuronide + H2O => D-glucuronate + Gemfibrozil M2 (Benzyl Alcohol Metabolite) + H+  (cytosol)
   Genes: 1038927.6.1812_56.peg

96. M1 Glucuronide beta-glucuronidase
   M1 Glucuronide + H2O => D-glucuronate + Gemfibrozil M1 (4-Ring Hydroxylated Metabolite) + H+  (cytosol)
   Genes: 1038927.6.1812_56.peg

97. glucuronide-thiomethyl-acetaminophen conjugate beta-glucuronidase
   glucuronide-thiomethyl-acetaminophen conjugate + H2O => D-glucuronate + thiomethyl-conjugate-acetaminophen  (cytosol)
   Genes: 1038927.6.1812_56.peg

98. H+/K+ Gastric/Non-Gastric P-ATPase And ABC ATPase, periplasmatic, EC 3.6.3.10, 3.6.3.12
   ATP [cytosol] + H2O [cytosol] + potassium [periplasm] => ADP [cytosol] + H+ [periplasm] + potassium [cytosol] + phosphate [cytosol]

99. Hesperetin 3 7-Diglucuronide beta-glucuronidase
   H2O + Hesperetin 3,7-Diglucuronide => D-glucuronate + Hesperetin 7-O-Glucuronide (Aglycone Of Hesperidin)  (cytosol)
   Genes: 1038927.6.1812_56.peg

100. Hesperetin 7-O-Glucuronide (Aglycone Of Hesperidin) beta-glucuronidase
   H2O + Hesperetin 7-O-Glucuronide (Aglycone Of Hesperidin) => D-glucuronate + Hesperetin  (cytosol)
   Genes: 1038927.6.1812_56.peg

101. Hesperetin 3 7-Diglucuronide beta-glucuronidase
   H2O + Hesperetin 3,7-Diglucuronide => D-glucuronate + Hesperetin 3-O-Glucuronide (Aglycone Of Hesperidin)  (cytosol)
   Genes: 1038927.6.1812_56.peg

102. Hesperetin 3-O-Glucuronide (Aglycone Of Hesperidin) beta-glucuronidase
   H2O + Hesperetin 3-O-Glucuronide (Aglycone Of Hesperidin) => D-glucuronate + Hesperetin  (cytosol)
   Genes: 1038927.6.1812_56.peg

103. Hesperetin 3-O-Glucuronide 7-Sulfate beta-glucuronidase
   H2O + Hesperetin 3-O-Glucuronide 7-Sulfate => D-glucuronate + H+ + Hesperetin 7-O-Sulfate  (cytosol)
   Genes: 1038927.6.1812_56.peg

104. Hesperetin 7-O-Glucuronide 3-Sulfate beta-glucuronidase
   H2O + Hesperetin 7-O-Glucuronide 3-Sulfate => D-glucuronate + H+ + Hesperetin 3-O-Sulfate  (cytosol)
   Genes: 1038927.6.1812_56.peg

105. ibuprofen acyl glucuronide beta-glucuronidase
   H2O + ibuprofen acyl glucuronide => D-glucuronate + H+ + ibuprofen-S  (cytosol)
   Genes: 1038927.6.1812_56.peg

106. Indomethacin Glucuronide beta-glucuronidase
   H2O + Indomethacin Glucuronide => D-glucuronate + H+ + Indomethacin  (cytosol)
   Genes: 1038927.6.1812_56.peg

107. Indanyl Glucuronide M1 beta-glucuronidase
   H2O + Indanyl Glucuronide M1 => D-glucuronate + H+ + Indinavir  (cytosol)
   Genes: 1038927.6.1812_56.peg

108. 5-aminosalicylic acid acetylation
   Acetyl-CoA + Isoniazid <=> N-Acetylisoniazid + CoA  (cytosol)
   Genes: 1038927.6.4604_48.peg

109. Isosorbide 5-Mononitrate 2-Beta-D-Glucuronide beta-glucuronidase
   H2O + Isosorbide 5-Mononitrate 2-Beta-D-Glucuronide => D-glucuronate + Isosorbide 5-Mononitrate  (cytosol)
   Genes: 1038927.6.1812_56.peg

110. Ketoprofen Glucuronide beta-glucuronidase
   H2O + Ketoprofen Glucuronide => D-glucuronate + H+ + Ketoprofen (2-(3-Benzoylphenyl)Propionic Acid)  (cytosol)
   Genes: 1038927.6.1812_56.peg

111. Losartan-N1-glucuronide beta-glucuronidase
   H2O + Losartan-N1-glucuronide => D-glucuronate + H+ + Losartan  (cytosol)
   Genes: 1038927.6.1812_56.peg

112. Losartan-M4 (glucuronide derivative) beta-glucuronidase
   H2O + Losartan-M4 (glucuronide derivative) => D-glucuronate + H+ + Losartan-E3174/ losartan-M6  (cytosol)
   Genes: 1038927.6.1812_56.peg

113. Losartan-N2-glucuronide / Losartan-M7 beta-glucuronidase
   H2O + Losartan-N2-glucuronide / Losartan-M7 => D-glucuronate + H+ + Losartan  (cytosol)
   Genes: 1038927.6.1812_56.peg

114. Midazolam-glucuronide beta-glucuronidase
   H2O + Midazolam-Glucuronide => D-glucuronate + H+ + Midazolam  (cytosol)
   Genes: 1038927.6.1812_56.peg

115. Midazolam Glucuronide beta-glucuronidase
   H2O + Midazolam Glucuronide => D-glucuronate + Midazolam  (cytosol)
   Genes: 1038927.6.1812_56.peg

116. Misonidazole Glucuronide beta-glucuronidase
   H2O + Misonidazole Glucuronide => D-glucuronate + Misonidazole  (cytosol)
   Genes: 1038927.6.1812_56.peg

117. Morphine 3-Glucuronide beta-glucuronidase
   H2O + Morphine 3-Glucuronide => D-glucuronate + H+ + Morphine  (cytosol)
   Genes: 1038927.6.1812_56.peg

118. Morphine 6-Glucuronide beta-glucuronidase
   H2O + Morphine 6-Glucuronide => D-glucuronate + H+ + Morphine  (cytosol)
   Genes: 1038927.6.1812_56.peg

119. Metronidazole Beta-D-Glucuronide beta-glucuronidase
   H2O + Metronidazole Beta-D-Glucuronide => D-glucuronate + Metronidazole  (cytosol)
   Genes: 1038927.6.1812_56.peg

120. Nisoldipine (M5) Glucuronide beta-glucuronidase
   H2O + Nisoldipine (M5) Glucuronide => D-glucuronate + H+ + Nisoldipine (M5)  (cytosol)
   Genes: 1038927.6.1812_56.peg

121. Norverapamil Glucuronide beta-glucuronidase
   H2O + H+ + Norverapamil Glucuronide => D-glucuronate + Norverapamil  (cytosol)
   Genes: 1038927.6.1812_56.peg

122. beta-glucuronidase reaction product export Norverapamil, periplasmatic
   Norverapamil [cytosol] => Norverapamil [periplasm]

123. Nitrazepam Microbiota nitroreduction, periplasmatic
   3 H+ [periplasm] + 3 NADPH [cytosol] + Nitrazepam, Benzalin, Neozepam [periplasm] <=> 7-Amino Nitrozepam [periplasm] + 2 H2O [periplasm] + 3 NADP+ [cytosol]

124. N-Hydroxylated Phenacetin Glucuronide beta-glucuronidase
   N-Hydroxylated Phenacetin Glucuronide + H2O => N-Hydroxylated Phenacetin + D-glucuronate  (cytosol)
   Genes: 1038927.6.1812_56.peg

125. O-Desmethylepigalantamine Glucuronide beta-glucuronidase
   H2O + O-Desmethylepigalantamine Glucuronide => D-glucuronate + O-Desmethylepigalantamine  (cytosol)
   Genes: 1038927.6.1812_56.peg

126. O-Desmethylgalantamine Glucuronide beta-glucuronidase
   H2O + O-Desmethylgalantamine Glucuronide => D-glucuronate + O-Desmethylgalantamine  (cytosol)
   Genes: 1038927.6.1812_56.peg

127. Etravarine Monohydroxylated Glucuronide (M7) beta-glucuronidase
   H2O + Etravarine Monohydroxylated Glucuronide (M7) => D-glucuronate + H+ + Etravarine Monohydroxylated (M1, M2, M3)  (cytosol)
   Genes: 1038927.6.1812_56.peg

128. Phenobarbital O-Glucuronide beta-glucuronidase
   H2O + Phenobarbital O-Glucuronide => D-glucuronate + P-Hydroxyphenobarbital  (cytosol)
   Genes: 1038927.6.1812_56.peg

129. 3-(3-Hydroxyphenyl)Propionate Glucuronide beta-glucuronidase
   H2O + 3-(3-Hydroxyphenyl)Propionate Glucuronide => D-glucuronate + p-hydroxyphenylpropionic acid  (cytosol)
   Genes: 1038927.6.1812_56.peg

130. Phenacetin Glucuronide beta-glucuronidase
   H2O + Phenacetin Glucuronide => N-Hydroxylated Phenacetin + D-glucuronate  (cytosol)
   Genes: 1038927.6.1812_56.peg

131. Probenecid Acyl Beta-D-Glucuronide beta-glucuronidase
   H2O + Probenecid Acyl Beta-D-Glucuronide => D-glucuronate + H+ + Probenecid  (cytosol)
   Genes: 1038927.6.1812_56.peg

132. Prontosil Glucuronide beta-glucuronidase
   H2O + Prontosil Glucuronide => D-glucuronate + Prontosil  (cytosol)
   Genes: 1038927.6.1812_56.peg

133. Propranolol Glucuronide beta-glucuronidase
   H2O + Propranolol Glucuronide => D-glucuronate + Propranolol  (cytosol)
   Genes: 1038927.6.1812_56.peg

134. Paroxetine Mii Glucuronide beta-glucuronidase
   H2O + Paroxetine Mii Glucuronide => D-glucuronate + H+ + Paroxetine Mii  (cytosol)
   Genes: 1038927.6.1812_56.peg

135. Paroxetine Mi Glucuronide beta-glucuronidase
   H2O + Paroxetine Mi Glucuronide => D-glucuronate + H+ + Paroxetine Mi  (cytosol)
   Genes: 1038927.6.1812_56.peg

136. pitavastatin-glucuronide beta-glucuronidase
   2 H2O + pitavastatin-glucuronide => 2 D-glucuronate + 2 H+ + pitavastatin  (cytosol)
   Genes: 1038927.6.1812_56.peg

137. pravastatin glucuronide beta-glucuronidase
   H2O + pravastatin glucuronide => D-glucuronate + pravastatin  (cytosol)
   Genes: 1038927.6.1812_56.peg

138. Lactam N-Glucuronide Of R406 beta-glucuronidase
   H2O + Lactam N-Glucuronide Of R406 => D-glucuronate + H+ + R406  (cytosol)
   Genes: 1038927.6.1812_56.peg

139. Glucuronide R529 beta-glucuronidase
   H2O + Glucuronide R529 => D-glucuronate + H+ + R529  (cytosol)
   Genes: 1038927.6.1812_56.peg

140. Regorafenib-glucuronide beta-glucuronidase
   H2O + regorafenib-N-ß-glucuronide => D-glucuronate + H+ + Regorafenib  (cytosol)
   Genes: 1038927.6.1812_56.peg

141. Repaglinide Acyl-Beta-D-Glucuronide beta-glucuronidase
   H2O + Repaglinide Acyl-Beta-D-Glucuronide => D-glucuronate + H+ + Repaglinide  (cytosol)
   Genes: 1038927.6.1812_56.peg

142. SKF 104557 Carbamyl Glucuronide beta-glucuronidase
   H2O + SKF 104557 Carbamyl Glucuronide => CO2 + D-glucuronate + H+ + SKF 104557 (N-Despropyl Ropinirole)  (cytosol)
   Genes: 1038927.6.1812_56.peg

143. SKF 96990 Glucuronide beta-glucuronidase
   H2O + SKF 96990 Glucuronide => D-glucuronate + SKF 96990  (cytosol)
   Genes: 1038927.6.1812_56.peg

144. SKF 89124 Glucuronide beta-glucuronidase
   H2O + SKF 89124 Glucuronide => D-glucuronate + Hydroxy Ropinirole  (cytosol)
   Genes: 1038927.6.1812_56.peg

145. rosuvastatin-glucuronide beta-glucuronidase
   2 H2O + rosuvastatin-glucuronide => 2 D-glucuronate + 2 H+ + rosuvastatin  (cytosol)
   Genes: 1038927.6.1812_56.peg

146. R-6-Hydroxywarfarin Glucuronate beta-glucuronidase
   R-6-Hydroxywarfarin Glucuronate + H2O => R-6-Hydroxywarfarin + D-glucuronate + 2 H+  (cytosol)
   Genes: 1038927.6.1812_56.peg

147. R-7-Hydroxy Warfarin Glucuronate beta-glucuronidase
   R-7-Hydroxy Warfarin Glucuronate + H2O => R-7-Hydroxywarfarin + D-glucuronate + 2 H+  (cytosol)
   Genes: 1038927.6.1812_56.peg

148. R-8-Hydroxywarfarin Glucuronate beta-glucuronidase
   R-8-Hydroxywarfarin Glucuronate + H2O => R-8-Hydroxywarfarin + D-glucuronate + 2 H+  (cytosol)
   Genes: 1038927.6.1812_56.peg

149. SCH 488128 beta-glucuronidase
   H2O + SCH 488128 => Ezetimibe + D-glucuronate  (cytosol)
   Genes: 1038927.6.1812_56.peg

150. SCH 57871 Glucuronide beta-glucuronidase
   H2O + SCH 57871 Glucuronide => D-glucuronate + SCH 57871  (cytosol)
   Genes: 1038927.6.1812_56.peg

151. Selenate reductase (2-demethylmenaquinone), periplasmatic
   2-Demethylmenaquinol 8 [cytosol] + selenate [periplasm] => 2-Demethylmenaquinone 8 [cytosol] + H2O [periplasm] + selenite [periplasm]

152. Selenate reductase (Menaquinol), periplasmatic
   Menaquinol 8 [cytosol] + selenate [periplasm] => H2O [periplasm] + Menaquinone 8 [cytosol] + selenite [periplasm]

153. Nw 1689 Acyl Glucuronide beta-glucuronidase
   H2O + Nw 1689 Acyl Glucuronide => D-glucuronate + H+ + Nw 1689 (N-Dealkylated Safinamide)  (cytosol)
   Genes: 1038927.6.1812_56.peg

154. Sulfathiazole Glucuronide beta-glucuronidase
   H2O + Sulfathiazole Glucuronide => D-glucuronate + Sulfathiazole  (cytosol)
   Genes: 1038927.6.1812_56.peg

155. simvastatin-acyl-glucuronide beta-glucuronidase
   H2O + simvastatin-acyl-glucuronide => D-glucuronate + H+ + simvastatin dihydroxy acid form  (cytosol)
   Genes: 1038927.6.1812_56.peg

156. 2-Sulfamoylacetylphenol Glucuronide beta-glucuronidase
   H2O + 2-Sulfamoylacetylphenol Glucuronide => D-glucuronate + H+ + 2-Sulfamoylacetylphenol  (cytosol)
   Genes: 1038927.6.1812_56.peg

157. SN38 glucuronide beta-glucuronidase
   H2O + SN38 glucuronide => D-glucuronate + H+ + SN-38  (cytosol)
   Genes: 1038927.6.1812_56.peg

158. Sulfinpyrazone Glucuronide beta-glucuronidase
   H2O + Sulfinpyrazone Glucuronide => D-glucuronate + Sulfinpyrazone  (cytosol)
   Genes: 1038927.6.1812_56.peg

159. Sulfinpyrazone Sulfone Glucuronide beta-glucuronidase
   H2O + Sulfinpyrazone Sulfone Glucuronide => D-glucuronate + Sulfinpyrazone Sulfone  (cytosol)
   Genes: 1038927.6.1812_56.peg

160. Sitagliptin M3 (Ether Glucuronide Conjugate Of A Hydroxylated Derivative) beta-glucuronidase
   H2O + Sitagliptin M3 (Ether Glucuronide Conjugate Of A Hydroxylated Derivative) => D-glucuronate + Sitagliptin  (cytosol)
   Genes: 1038927.6.1812_56.peg

161. Sitagliptin M4 (N-Carbomyl Glucuronide Conjugate) beta-glucuronidase
   H2O + H+ + Sitagliptin M4 (N-Carbomyl Glucuronide Conjugate) => CO2 + D-glucuronate + Sitagliptin  (cytosol)
   Genes: 1038927.6.1812_56.peg

162. S-4-Hydroxywarfarin Glucuronate beta-glucuronidase
   S-4-Hydroxywarfarin Glucuronate + H2O => S-4-Hydroxywarfarin + D-glucuronate + 2 H+  (cytosol)
   Genes: 1038927.6.1812_56.peg

163. S-6-Hydroxywarfarin Glucuronate beta-glucuronidase
   S-6-Hydroxywarfarin Glucuronate + H2O => S-6-Hydroxywarfarin + D-glucuronate + 2 H+  (cytosol)
   Genes: 1038927.6.1812_56.peg

164. N-(2-Methyl-3-Chlorophenyl)-Anthranilic Acid beta-glucuronidase
   H2O + N-(2-Methyl-3-Chlorophenyl)-Anthranilic Acid => D-glucuronate + H+ + Tolfenamic Acid  (cytosol)
   Genes: 1038927.6.1812_56.peg

165. Troglitazone Glucuronide beta-glucuronidase
   H2O + Troglitazone Glucuronide => D-glucuronate + Troglitazone  (cytosol)
   Genes: 1038927.6.1812_56.peg

166. NAD(P) transhydrogenase, periplasmatic, EC 1.6.1.1
   2 H+ [periplasm] + NADH [cytosol] + NADP+ [cytosol] => 2 H+ [cytosol] + NAD+ [cytosol] + NADPH [cytosol]

167. N-(2-Hydroxymethyl-3-Chlorophenyl)-Anthranilic Acid beta-glucuronidase
   H2O + N-(2-Hydroxymethyl-3-Chlorophenyl)-Anthranilic Acid => D-glucuronate + H+ + Tolfenamic Acid 2  (cytosol)
   Genes: 1038927.6.1812_56.peg

168. N-(2-Hydroxymethyl-3-Chloro-4-Hydroxyphenyl)-Anthranilic Acid beta-glucuronidase
   H2O + N-(2-Hydroxymethyl-3-Chloro-4-Hydroxyphenyl)-Anthranilic Acid => D-glucuronate + H+ + Tolfenamic Acid 2A  (cytosol)
   Genes: 1038927.6.1812_56.peg

169. N-(2-Formyl-3-Chlorophenyl) Anthranilic Acid beta-glucuronidase
   H2O + N-(2-Formyl-3-Chlorophenyl) Anthranilic Acid => D-glucuronate + H+ + Tolfenamic Acid 3  (cytosol)
   Genes: 1038927.6.1812_56.peg

170. Tolfenamic Acid M4A beta-glucuronidase
   H2O + Tolfenamic Acid M4A => D-glucuronate + H+ + Tolfenamic Acid 1A  (cytosol)
   Genes: 1038927.6.1812_56.peg

171. N-(2-Methyl-3- Chloro-4-Hydroxyphenyl)-Anthranilic Acid beta-glucuronidase
   H2O + N-(2-Methyl-3- Chloro-4-Hydroxyphenyl)-Anthranilic Acid => D-glucuronate + H+ + Tolfenamic Acid 1A  (cytosol)
   Genes: 1038927.6.1812_56.peg

172. Tolfenamic Acid M5A beta-glucuronidase
   H2O + Tolfenamic Acid M5A => D-glucuronate + Tolfenamic Acid 1B  (cytosol)
   Genes: 1038927.6.1812_56.peg

173. Tolfenamic Acid M5B beta-glucuronidase
   H2O + Tolfenamic Acid M5B => D-glucuronate + N-(2-Methyl-3-Chloro-5-Hydroxyphenyl)-Anthranilic Acid  (cytosol)
   Genes: 1038927.6.1812_56.peg

174. N-(2-Methyl-3-Chloro-5-Hydroxyphenyl)-Anthranilic Acid beta-glucuronidase
   H2O + N-(2-Methyl-3-Chloro-5-Hydroxyphenyl)-Anthranilic Acid => D-glucuronate + H+ + Tolfenamic Acid 1B  (cytosol)
   Genes: 1038927.6.1812_56.peg

175. N-(2-Carboxy-3-Chlorophenyl)-Anthranilic Acid beta-glucuronidase
   H2O + N-(2-Carboxy-3-Chlorophenyl)-Anthranilic Acid => D-glucuronate + H+ + Tolfenamic Acid 4  (cytosol)
   Genes: 1038927.6.1812_56.peg

176. N-(2-Methyl-3-Chloro-4-Metoxyphenyl)-Anthranilic Acid beta-glucuronidase
   H2O + N-(2-Methyl-3-Chloro-4-Metoxyphenyl)-Anthranilic Acid => D-glucuronate + H+ + Tolfenamic Acid 1X  (cytosol)
   Genes: 1038927.6.1812_56.peg

177. Telmisartan Glucuronide beta-glucuronidase
   H2O + Telmisartan Glucuronide => D-glucuronate + H+ + Telmisartan  (cytosol)
   Genes: 1038927.6.1812_56.peg

178. Tolcapone N-Acetyl Amino Glucuronide beta-glucuronidase
   H2O + Tolcapone N-Acetyl Amino Glucuronide => D-glucuronate + Tolcapone N-Acetyl Amino Metabolite  (cytosol)
   Genes: 1038927.6.1812_56.peg

179. Tolcapone Amine Glucuronide beta-glucuronidase
   H2O + Tolcapone Amine Glucuronide => D-glucuronate + Tolcapone Amine Derivative  (cytosol)
   Genes: 1038927.6.1812_56.peg

180. Tolcapone 3-Beta-D-Glucuronide beta-glucuronidase
   H2O + Tolcapone 3-Beta-D-Glucuronide => D-glucuronate + Tolcapone  (cytosol)
   Genes: 1038927.6.1812_56.peg

181. Tempol 1-O-Glucuronide And 4-O-Glucoside beta-glucuronidase
   H2O + Tempol 1-O-Glucuronide And 4-O-Glucoside => D-glucuronate + H+ + Tempol 4-O-Glucoside  (cytosol)
   Genes: 1038927.6.1812_56.peg

182. Tempol 4-O-Glucuronide beta-glucuronidase
   H2O + Tempol 4-O-Glucuronide => D-glucuronate + H+ + Tempol Hydroxylamine  (cytosol)
   Genes: 1038927.6.1812_56.peg

183. thiomethyl-sulphoxide-acetaminophen-glucuronide beta-glucuronidase
   H2O + thiomethyl-sulphoxide-acetaminophen-glucuronide => D-glucuronate + thiomethyl-sulphoxide-conjugate-acetaminophen  (cytosol)
   Genes: 1038927.6.1812_56.peg

184. Eltrombopag M3 (Glucuronide Conjugate) beta-glucuronidase
   2 S-Adenosyl-L-homocysteine + Eltrombopag M3 (Glucuronide Conjugate) + 4 H+ + 2 NADH => 2 S-Adenosyl-L-methionine + D-glucuronate + 2 NAD+ + Sb-611855 (Intermediate Of M3)  (cytosol)
   Genes: 1038927.6.1812_56.peg

185. glucuronide-conjugate of 3-methoxy-acetaminophen beta-glucuronidase
   S-Adenosyl-L-methionine + glucuronide-conjugate of 3-methoxy-acetaminophen + H2O => 3-methoxy-acetaminophen + S-Adenosyl-L-homocysteine + D-glucuronate + H+  (cytosol)
   Genes: 1038927.6.1812_56.peg